Histidine metabolism in an organism or community that the file does not name
Subsystem of v1 (niazchebuet/mazie_CH), a genome-scale metabolic model of an organism or community that the file does not name. It holds 11 reactions and 11 genes.
The model file names no subsystems; reactions are grouped by the subsystem or pathway that their identifiers have in BiGG, VMH, KEGG or MetaCyc, so a group may be only a fragment of its pathway.

- ATP + D-Ribose 5-phosphate => AMP + 5-Phospho-alpha-D-ribose 1-diphosphate in the cytoplasm. Ribose-phosphate pyrophosphokinase (EC 2.7.6.1), encoded by 366705 or 407108 or 368564. MetaNetX MNXR103215.
- ATP + 5-Phospho-alpha-D-ribose 1-diphosphate => Pyrophosphate + N1-(5-Phospho-D-ribosyl)-ATP in the cytoplasm. ATP phosphoribosyltransferase (EC 2.4.2.17), encoded by 207802. Rhea 18473, 18474; KEGG R01071; MetaNetX MNXR96132.
- H2O + N1-(5-Phospho-D-ribosyl)-ATP => Pyrophosphate + N1-(5-Phospho-D-ribosyl)-AMP in the cytoplasm. phosphoribosyl-ATP diphosphatase (EC 3.6.1.31), encoded by 382637. Rhea 22828, 22829; KEGG R04035; MetaNetX MNXR103155.
- H2O + N1-(5-Phospho-D-ribosyl)-AMP => 5-(5-Phospho-D-ribosylaminoformimino)-1-(5-phosphoribosyl)-imidazole-4-carboxamide in the cytoplasm. phosphoribosyl-AMP cyclohydrolase (EC 3.5.4.19), no gene assigned. Rhea 20049, 20050; KEGG R04037; MetaNetX MNXR103154.
- 5-(5-Phospho-D-ribosylaminoformimino)-1-(5-phosphoribosyl)-imidazole-4-carboxamide <=> N-(5'-Phospho-D-1'-ribulosylformimino)-5-amino-1-(5''-phospho-D-ribosyl)-4-imidazolecarboxamide in the cytoplasm. 1-(5-phosphoribosyl)-5-[(5-phosphoribosylamino)methylideneamino]imidazole-4-carboxamide isomerase (EC 5.3.1.16), encoded by 220639. Rhea 15469, 15470; KEGG R04640; MetaNetX MNXR103169.
- L-Glutamine + N-(5'-Phospho-D-1'-ribulosylformimino)-5-amino-1-(5''-phospho-D-ribosyl)-4-imidazolecarboxamide => AICAR + D-erythro-1-(Imidazol-4-yl)glycerol 3-phosphate + L-Glutamate in the cytoplasm. Glutamine amidotransferase:cyclase/imidazole glycerol phosphate synthase (EC 2.4.2.-), encoded by 257911. Rhea 24793, 24794; KEGG R04558; MetaNetX MNXR100811.
- D-erythro-1-(Imidazol-4-yl)glycerol 3-phosphate => H2O + 3-(Imidazol-4-yl)-2-oxopropyl phosphate in the cytoplasm. Imidazoleglycerol-phosphate dehydratase (EC 4.2.1.19), encoded by 220690. Rhea 11040, 11041; KEGG R03457; MetaNetX MNXR100813.
- L-Glutamate + 3-(Imidazol-4-yl)-2-oxopropyl phosphate <=> 2-Oxoglutarate + L-Histidinol phosphate in the cytoplasm. Histidinol-phosphate aminotransferase (EC 2.6.1.9), encoded by 333717. Rhea 15093, 15094; KEGG R00734, R03243; MetaNetX MNXR105000, MNXR95852.
- H2O + L-Histidinol phosphate => L-Histidinol + Orthophosphate in the cytoplasm. Histidinol phosphatase (EC 3.1.3.15), encoded by 316760. Rhea 14465, 14466; KEGG R03013; MetaNetX MNXR100642.
- H2O + L-Histidinol + 2 NAD+ <=> L-Histidine + 2 NADH in the cytoplasm. Histidinol dehydrogenase (EC 1.1.1.23), encoded by 382637. Rhea 20641, 20642; KEGG R01158; MetaNetX MNXR100587.
- Allantoate + H2O <=> (-)-Ureidoglycolate + Urea in the cytoplasm. Allantoicase (EC 3.5.3.4), encoded by 213547. Rhea 11016, 11017; KEGG R02422; MetaNetX MNXR95767.

Genes: 366705, 407108, 368564, 207802, 382637, 220639, 257911, 220690, 333717, 316760, 213547